Naphthalene degradation - Burkholderia sp. HB1
KEGG pathway buq00626
Organism: Burkholderia sp. HB1 (Prokaryotes > Bacteria > Betaproteobacteria > Burkholderia)
Genes are placed on KEGG's reference pathway by orthology. The organism may not use every step.
Class: Metabolism > Xenobiotics biodegradation and metabolism

Salicylate degradation, salicylate => gentisate (module M00638, complete in this genome):
(1) Salicylate => 2,5-Dihydroxybenzoate. Salicylate + NADH + Oxygen + H+ <=> 2,5-Dihydroxybenzoate + NAD+ + H2O (R07709, EC 1.14.13.172). Catalysed by naphthalene 1,2-dioxygenase ferredoxin component: AC233_10895; naphthalene 1,2-dioxygenase ferredoxin reductase component: AC233_10920; salicylate 5-hydroxylase large subunit: AC233_10905; salicylate 5-hydroxylase small subunit: AC233_10900. Alternatively: Salicylate + NADPH + Oxygen + H+ <=> 2,5-Dihydroxybenzoate + NADP+ + H2O (R07710, EC 1.14.13.172). Catalysed by naphthalene 1,2-dioxygenase ferredoxin component: AC233_10895; naphthalene 1,2-dioxygenase ferredoxin reductase component: AC233_10920; salicylate 5-hydroxylase large subunit: AC233_10905; salicylate 5-hydroxylase small subunit: AC233_10900.

Further reactions:
  Naphthalene => cis-1,2-Dihydronaphthalene-1,2-diol. Naphthalene + Oxygen + NADH + H+ <=> cis-1,2-Dihydronaphthalene-1,2-diol + NAD+ (R02968, EC 1.14.12.12). Catalysed by naphthalene 1,2-dioxygenase ferredoxin component: AC233_10895; naphthalene 1,2-dioxygenase subunit alpha: AC233_10850, AC233_11010; naphthalene 1,2-dioxygenase ferredoxin reductase component: AC233_10920.
  2-Hydroxychromene-2-carboxylate => trans-o-Hydroxybenzylidenepyruvate. trans-o-Hydroxybenzylidenepyruvate <=> 2-Hydroxychromene-2-carboxylate (R05137, EC 5.99.1.4). Catalysed by 2-hydroxychromene-2-carboxylate isomerase: AC233_10855, AC233_11015, AC233_11145.
  trans-o-Hydroxybenzylidenepyruvate => Salicylaldehyde. Salicylaldehyde + Pyruvate <=> trans-o-Hydroxybenzylidenepyruvate + H2O (R05136, EC 4.1.2.45). Catalysed by trans-o-hydroxybenzylidenepyruvate hydratase-aldolase: AC233_10870, AC233_11110.
  1-Methylnaphthalene => cis-1,2-Dihydroxy-1,2-dihydro-8-methylnaphthalene. 1-Methylnaphthalene + Oxygen + NADH + H+ <=> cis-1,2-Dihydroxy-1,2-dihydro-8-methylnaphthalene + NAD+ (R06909, EC 1.14.12.12). Catalysed by naphthalene 1,2-dioxygenase ferredoxin component: AC233_10895; naphthalene 1,2-dioxygenase subunit alpha: AC233_10850, AC233_11010; naphthalene 1,2-dioxygenase ferredoxin reductase component: AC233_10920.
  1-Hydroxymethylnaphthalene => 1-Naphthaldehyde. 1-Hydroxymethylnaphthalene + NAD+ <=> 1-Naphthaldehyde + NADH + H+ (R06917, EC 1.1.1.1). Catalysed by S-(hydroxymethyl)glutathione dehydrogenase / alcohol dehydrogenase: AC233_14760; alcohol dehydrogenase, propanol-preferring: AC233_29370, AC233_31300, AC233_31505.
  (2-Naphthyl)methanol => 2-Naphthaldehyde. (2-Naphthyl)methanol + NAD+ <=> 2-Naphthaldehyde + NADH + H+ (R06927, EC 1.1.1.1). Catalysed by S-(hydroxymethyl)glutathione dehydrogenase / alcohol dehydrogenase: AC233_14760; alcohol dehydrogenase, propanol-preferring: AC233_29370, AC233_31300, AC233_31505.
  (2-Naphthyl)methanol => cis-1,2-Dihydroxy-1,2-dihydro-7-hydroxymethylnaphthalene. (2-Naphthyl)methanol + Oxygen + NADH + H+ <=> cis-1,2-Dihydroxy-1,2-dihydro-7-hydroxymethylnaphthalene + NAD+ (R06930, EC 1.14.12.12). Catalysed by naphthalene 1,2-dioxygenase ferredoxin component: AC233_10895; naphthalene 1,2-dioxygenase subunit alpha: AC233_10850, AC233_11010; naphthalene 1,2-dioxygenase ferredoxin reductase component: AC233_10920.
  2-Methylnaphthalene => cis-1,2-Dihydroxy-1,2-dihydro-7-methylnaphthalene. 2-Methylnaphthalene + Oxygen + NADH + H+ <=> cis-1,2-Dihydroxy-1,2-dihydro-7-methylnaphthalene + NAD+ (R06937, EC 1.14.12.12). Catalysed by naphthalene 1,2-dioxygenase ferredoxin component: AC233_10895; naphthalene 1,2-dioxygenase subunit alpha: AC233_10850, AC233_11010; naphthalene 1,2-dioxygenase ferredoxin reductase component: AC233_10920.

Modules complete in this genome:
  Salicylate degradation, salicylate => gentisate (M00638)
